# Monobactam biosynthesis - Streptococcus thermophilus S9
KEGG pathway sths00261
Organism: Streptococcus thermophilus S9 (Prokaryotes > Bacteria > Bacilli > Streptococcus)
The steps and any description are KEGG's general ones. This genome's genes are matched to them by orthology.
Class: Metabolism > Biosynthesis of other secondary metabolites

Monobactams are beta-lactam antibiotics containing a monocyclic beta-lactam nucleus, which is structurally different from penicillin and cephalosporin core structures with another fused ring. This diagram shows biosynthesis of nocardicin A, a naturally occurring monobactam, via the pentapeptide formed by condensation of L-4-hydroxyphenylglycine (L-pHPG), L-arginine and L-serine. Other naturally occurring monobactams are also shown but the biosynthetic pathway is not yet fully characterized. Sulfazecin and other 3-aminomonobactamic acid derivatives are derived from serine or threonine, and tabtoxinine-beta-lactam is a phytotoxin. Aztreonam, a synthetic monobactam originally isolated as SQ 26,180 from Chromobacterium violaceum, is the first clinically used monobactam.

Reactions
L-Aspartate => 4-Phospho-L-aspartate. ATP + L-Aspartate <=> ADP + 4-Phospho-L-aspartate (R00480, EC 2.7.2.4). Catalysed by aspartate kinase: AVT04_02955.
Pyruvate + L-Aspartate 4-semialdehyde => (2S,4S)-4-Hydroxy-2,3,4,5-tetrahydrodipicolinate. L-Aspartate 4-semialdehyde + Pyruvate <=> (2S,4S)-4-Hydroxy-2,3,4,5-tetrahydrodipicolinate + H2O (R10147, EC 4.3.3.7). Catalysed by 4-hydroxy-tetrahydrodipicolinate synthase: AVT04_08385.
(2S,4S)-4-Hydroxy-2,3,4,5-tetrahydrodipicolinate => 2,3,4,5-Tetrahydrodipicolinate. 2,3,4,5-Tetrahydrodipicolinate + NAD+ + H2O <=> (2S,4S)-4-Hydroxy-2,3,4,5-tetrahydrodipicolinate + NADH + H+ (R04198, EC 1.17.1.8). Catalysed by 4-hydroxy-tetrahydrodipicolinate reductase: AVT04_02765.
(2S,4S)-4-Hydroxy-2,3,4,5-tetrahydrodipicolinate => 2,3,4,5-Tetrahydrodipicolinate. 2,3,4,5-Tetrahydrodipicolinate + NADP+ + H2O <=> (2S,4S)-4-Hydroxy-2,3,4,5-tetrahydrodipicolinate + NADPH + H+ (R04199, EC 1.17.1.8). Catalysed by 4-hydroxy-tetrahydrodipicolinate reductase: AVT04_02765.

Other genes on the map
AVT04_08380: aspartate-semialdehyde dehydrogenase [K00133; EC 1.2.1.11]
